Lactobacillus johnsonii strain DPPM (Tjmoutinho/Lactobacillus): Carbon fixation in photosynthetic organisms
Organism: Lactobacillus johnsonii
3 reactions and 8 genes.
The model file names no subsystems; reactions are grouped by the subsystem or pathway that their identifiers have in BiGG, VMH, KEGG or MetaCyc, so a group may be only a fragment of its pathway.

1. Sedoheptulose 1,7-bisphosphate D-glyceraldehyde-3-phosphate-lyase, EC 4.1.2.-, 4.1.2.13
   Sedoheptulose 1,7-bisphosphate <=> Glycerone-phosphate + D-Erythrose4-phosphate  (cytosol)
   Genes: 33959_._354_._peg_._537

2. D-Fructose 6-phosphate:D-glyceraldehyde-3-phosphate glycolaldehyde transferase, EC 2.2.1.1
   D-fructose-6-phosphate + Glyceraldehyde3-phosphate <=> D-Xylulose5-phosphate + D-Erythrose4-phosphate  (cytosol)
   Genes: 33959_._354_._peg_._256 or 33959_._354_._peg_._255

3. D-fructose-6-phosphate D-erythrose-4-phosphate-lyase (adding phosphate; acetyl-phosphate-forming), EC 4.1.2.22
   Phosphate + D-fructose-6-phosphate => H2O + Acetylphosphate + D-Erythrose4-phosphate  (cytosol)
   Genes: 33959_._354_._peg_._764 or 33959_._354_._peg_._765 or 33959_._354_._peg_._766 or 33959_._354_._peg_._767 or 33959_._354_._peg_._768

Genes: 33959_._354_._peg_._537, 33959_._354_._peg_._764, 33959_._354_._peg_._765, 33959_._354_._peg_._766, 33959_._354_._peg_._767, 33959_._354_._peg_._768, 33959_._354_._peg_._256, 33959_._354_._peg_._255